Thiamine Metabolism in Saccharomyces cerevisiae S288C
Subsystem of iMM904 (silicolife/yeastchassis), a genome-scale metabolic model of Saccharomyces cerevisiae S288C. It holds 14 reactions and 6 genes.

1. 4 amino 5 hydroxymethyl 2 methylpyrimidine synthetase
   5 amino 1 5 phospho D ribosyl imidazole + 2 H -> 4 Amino 5 hydroxymethyl 2 methylpyrimidine + Glycolaldehyde + Phosphate  (cytosol)

2. hydroxymethylpyrimidine kinase ATP, EC 2.7.1.49
   4 Amino 5 hydroxymethyl 2 methylpyrimidine + ATP -> 4 Amino 2 methyl 5 phosphomethylpyrimidine + ADP + H  (cytosol)
   Genes: THI20 or THI21 or THI22

3. phosphomethylpyrimidine kinase, EC 2.7.4.7
   4 Amino 2 methyl 5 phosphomethylpyrimidine + ATP -> 2 Methyl 4 amino 5 hydroxymethylpyrimidine diphosphate + ADP  (cytosol)
   Genes: THI20 or THI21

4. thiamine phosphate diphosphorylase, EC 2.5.1.3
   2 Methyl 4 amino 5 hydroxymethylpyrimidine diphosphate + 4 Methyl 5 2 phosphoethyl thiazole + H -> Diphosphate + Thiamin monophosphate  (cytosol)
   Genes: THI6

5. thiamin phosphatase, EC 3.1.3.2
   H2O + Thiamin monophosphate -> Phosphate + Thiamin  (cytosol)

6. thiamine diphosphokinase, EC 2.7.6.2
   ATP + Thiamin -> AMP + H + Thiamine diphosphate  (cytosol)
   Genes: THI80

7. thiamine diphosphate kinase, EC 2.7.4.15
   ATP + Thiamine diphosphate -> ADP + Thiamin triphosphate  (cytosol)
   Genes: THI80

8. thiamine phosphate kinase, EC 2.7.4.16
   ATP + Thiamin monophosphate <-> ADP + Thiamine diphosphate  (cytosol)

9. thiaminase, EC 3.5.99.2
   H2O + Thiamin -> 4 Amino 5 hydroxymethyl 2 methylpyrimidine + 4 Methyl 5 2 hydroxyethyl thiazole + H  (cytosol)

10. hydroxyethylthiazole kinase, EC 2.7.1.50
   4 Methyl 5 2 hydroxyethyl thiazole + ATP -> 4 Methyl 5 2 phosphoethyl thiazole + ADP + H  (cytosol)
   Genes: THI6

11. thiamin diphosphatase extracellular, EC 3.1.3.2
   2 H2O + Thiamine diphosphate -> H + 2 Phosphate + Thiamin  (extra_organism)
   Genes: PHO3

12. thiamin phosphatase extracellular, EC 3.1.3.2
   H2O + Thiamin monophosphate -> Phosphate + Thiamin  (extra_organism)
   Genes: PHO3

13. thiazole phosphate synthesis xylulose 5 phosphate yeast specific
   O Acetyl L homoserine + L Cysteine + Glycine + H + D Xylulose 5 phosphate -> 4 Aminobutanoate + 4 Methyl 5 2 phosphoethyl thiazole + Acetate + CO2 + 3 H2O + Ammonium + Pyruvate  (cytosol)

14. thiazole phosphate synthesis ribose 5 phosphate yeast specifc
   O Acetyl L homoserine + L Cysteine + Glycine + H + alpha D Ribose 5 phosphate -> 4 Aminobutanoate + 4 Methyl 5 2 phosphoethyl thiazole + Acetate + CO2 + 3 H2O + Ammonium + Pyruvate  (cytosol)

Genes: THI6, THI20, THI21, THI22, PHO3, THI80